S-Adenosyl-L-Methionine Biosynthesis (SMP0439204)

Organism: Klebsiella pneumoniae BIDMC 31
Category: Metabolite Pathway / Metabolic
Propagated by homology from SMP0000857

Description:
S-adenosyl-L-methionine biosynthesis(SAM) is synthesized in the cytosol of the cell from L-methionine and ATP. This reaction is catalyzed by methionine adenosyltransferase. L methione is taken up from the environment through a complex reaction coupled transport and then proceeds too synthesize the s adenosylmethionine through a adenosylmethionine synthase. S-adenosylmethionine then interacts with a hydrogen ion through an adenosylmethionine decarboxylase resulting in a carbon dioxide and a S-adenosyl 3-methioninamine. This compound interacts with a putrescine through a spermidine synthase resulting in a spermidine, a hydrogen ion and a S-methyl-5'-thioadenosine. The latter compound is degraded by interacting with a water molecule through a 5' methylthioadenosine nucleosidase resulting in an adenine and a S-methylthioribose which is then release into the environment